One subsystem of KBase model GCF_000013025.1, a genome-scale metabolic model of Hyphomonas neptunium ATCC 15444: 12 reactions and 16 genes.
The model file names no subsystems; reactions are grouped by the subsystem or pathway that their identifiers have in BiGG, VMH, KEGG or MetaCyc, so a group may be only a fragment of its pathway.

1. L-Aspartic acid:oxygen oxidoreductase (deaminating), EC 1.4.3.16, 1.4.3.2
   H2O + O2 + L-Aspartate => NH3 + H2O2 + Oxaloacetate  (cytosol)
   Genes: HNE_RS03440
   KEGG R00357

2. L-Aspartate:2-oxoglutarate aminotransferase, EC 2.6.1.1
   2-Oxoglutarate + L-Aspartate <=> L-Glutamate + Oxaloacetate  (cytosol)
   Genes: HNE_RS03255 and HNE_RS12825 and HNE_RS14675 and HNE_RS11425
   KEGG R00355

3. L-glutamine:D-fructose-6-phosphate isomerase (deaminating), EC 2.6.1.16
   L-Glutamine + D-fructose-6-phosphate <=> L-Glutamate + D-Glucosamine phosphate  (cytosol)
   Genes: HNE_RS03880
   KEGG R00768

4. (S)-1-pyrroline-5-carboxylate:NAD+ oxidoreductase, EC 1.5.1.12
   2 H2O + NAD + 1-Pyrroline-5-carboxylate <=> NADH + L-Glutamate + H+  (cytosol)
   Genes: HNE_RS14780 and HNE_RS11540
   KEGG R00707

5. L-Glutamate:NAD+ oxidoreductase (deaminating), EC 1.4.1.2, 1.4.1.3, 1.4.1.4
   H2O + NAD + L-Glutamate <=> NADH + NH3 + 2-Oxoglutarate + H+  (cytosol)
   Genes: HNE_RS15365
   KEGG R00243

6. L-Glutamate:NADP+ oxidoreductase (transaminating), EC 1.4.1.13
   NADP + 2 L-Glutamate <=> NADPH + 2-Oxoglutarate + L-Glutamine + H+  (cytosol)
   Genes: HNE_RS00465 and HNE_RS00460
   KEGG R00114

7. L-Glutamine amidohydrolase, EC 3.5.1.2, 3.5.1.38, 6.3.5.4
   H2O + L-Glutamine => NH3 + L-Glutamate  (cytosol)
   Genes: HNE_RS12740
   KEGG R00256

8. L-Glutamate:ammonia ligase (ADP-forming), EC 6.3.1.2
   ATP + NH3 + L-Glutamate => ADP + Phosphate + L-Glutamine + H+  (cytosol)
   Genes: HNE_RS10315
   KEGG R00253

9. L-Alanine:NAD+ oxidoreductase (deaminating), EC 1.4.1.1
   H2O + NAD + L-Alanine <=> NADH + NH3 + Pyruvate + H+  (cytosol)
   Genes: HNE_RS04825
   KEGG R00396

10. L-Citrulline:L-aspartate ligase (AMP-forming), EC 6.3.4.5
   ATP + L-Aspartate + Citrulline <=> PPi + AMP + 2 H+ + L-Argininosuccinate  (cytosol)
   Genes: HNE_RS17265
   KEGG R01954

11. 2-(Nomega-L-arginino)succinate arginine-lyase (fumarate-forming), EC 4.3.2.1
   L-Argininosuccinate <=> L-Arginine + Fumarate  (cytosol)
   Genes: HNE_RS17135
   KEGG R01086

12. L-Aspartate:ammonia ligase (AMP-forming), EC 6.3.1.1, 6.3.5.4
   ATP + NH3 + L-Aspartate => PPi + AMP + 2 H+ + L-Asparagine  (cytosol)
   KEGG R00483

Genes: HNE_RS03440, HNE_RS17135, HNE_RS03880, HNE_RS14780, HNE_RS11540, HNE_RS15365, HNE_RS10315, HNE_RS12740, HNE_RS04825, HNE_RS03255, HNE_RS12825, HNE_RS14675, HNE_RS11425, HNE_RS17265, HNE_RS00465, HNE_RS00460

Subsystem: Alanine, aspartate and glutamate metabolism